Glycerophospholipid metabolism in Limosilactobacillus fermentum IFO 3956
Subsystem of Lactobacillus fermentum IFO 3956 (Tjmoutinho/Lactobacillus), a genome-scale metabolic model of Limosilactobacillus fermentum IFO 3956. It holds 9 reactions and 8 genes.
The model file names no subsystems; reactions are grouped by the subsystem or pathway that their identifiers have in BiGG, VMH, KEGG or MetaCyc, so a group may be only a fragment of its pathway.

- H2O + Glycerophosphocholine -> H+ + Glycerol-3-phosphate + Choline in the cytosol. sn-Glycero-3-phosphocholine glycerophosphohydrolase (EC 3.1.4.2, 3.1.4.46), encoded by 334390_._5_._peg_._1126 or 334390_._5_._peg_._38.
- NADP + Glycerol-3-phosphate <-> NADPH + H+ + Glycerone-phosphate in the cytosol. sn-Glycerol-3-phosphate:NADP+ 2-oxidoreductase (EC 1.1.1.94), encoded by 334390_._5_._peg_._370 or 334390_._5_._peg_._370.
- NAD + Glycerol-3-phosphate <-> NADH + H+ + Glycerone-phosphate in the cytosol. sn-Glycerol-3-phosphate:NAD+ 2-oxidoreductase (EC 1.1.1.8, 1.1.1.94), encoded by 334390_._5_._peg_._370 or 334390_._5_._peg_._370.
- Glycerone-phosphate + Acyl-CoA <-> CoA + Acylglycerone phosphate in the cytosol. Acyl-CoA:glycerone-phosphate O-acyltransferase (EC 2.3.1.42), encoded by 334390_._5_._peg_._378 or 334390_._5_._peg_._909.
- H2O + Glycerophosphoethanolamine <-> H+ + Glycerol-3-phosphate + Aminoethanol in the cytosol. sn-Glycero-3-phosphoethanolamine glycerophosphohydrolase (EC 3.1.4.2, 3.1.4.46), encoded by 334390_._5_._peg_._1126 or 334390_._5_._peg_._38.
- CTP + Glycerol-3-phosphate -> PPi + CDPglycerol in the cytosol. CTP:sn-glycerol-3-phosphate cytidylyltransferase (EC 2.7.7.39), no gene assigned.
- Aminoethanol <-> NH3 + Acetaldehyde in the cytosol. ethanolamine ammonia-lyase (acetaldehyde-forming) (EC 4.3.1.7), encoded by 334390_._5_._peg_._125.
- ATP + Choline <-> ADP + H+ + Phosphocholine in the cytosol. ATP:choline phosphotransferase (EC 2.7.1.32), encoded by 334390_._5_._peg_._1316.
- CTP + Phosphoethanolamine <-> PPi + CDPethanolamine in the cytosol. CTP:ethanolamine-phosphate cytidylyltransferase (EC 2.7.7.14), encoded by 334390_._5_._peg_._1428.